One subsystem of KBase model GCF_000258405.1, a genome-scale metabolic model of Ignavibacterium album JCM 16511: 17 reactions and 4 genes.
The model file names no subsystems; reactions are grouped by the subsystem or pathway that their identifiers have in BiGG, VMH, KEGG or MetaCyc, so a group may be only a fragment of its pathway.

1. (S)-3-Hydroxyhexadecanoyl-CoA:NAD+ oxidoreductase, EC 1.1.1.211, 1.1.1.35
   NAD + (S)-3-Hydroxyhexadecanoyl-CoA <=> NADH + H+ + 3-Oxopalmitoyl-CoA  (cytosol)
   Genes: IALB_RS06275

2. myristoyl-CoA:acetylCoA C-myristoyltransferase, EC 2.3.1.155, 2.3.1.16
   Acetyl-CoA + Myristoyl-CoA <=> CoA + 3-Oxopalmitoyl-CoA  (cytosol)
   Genes: IALB_RS07800

3. Hexanoyl-CoA:acetyl-CoA C-acyltransferase, EC 2.3.1.16
   Acetyl-CoA + Hexanoyl-CoA <=> CoA + 3-Oxooctanoyl-CoA  (cytosol)
   Genes: IALB_RS07800

4. (S)-Hydroxyoctanoyl-CoA:NAD+ oxidoreductase, EC 1.1.1.211, 1.1.1.35
   NAD + (S)-Hydroxyoctanoyl-CoA <=> NADH + H+ + 3-Oxooctanoyl-CoA  (cytosol)
   Genes: IALB_RS06275

5. (S)-Hydroxydecanoyl-CoA hydro-lyase, EC 4.2.1.17, 4.2.1.74
   (S)-Hydroxydecanoyl-CoA <=> H2O + (2E)-Decenoyl-CoA  (cytosol)
   Genes: IALB_RS07285 and IALB_RS11115

6. (S)-3-Hydroxydodecanoyl-CoA hydro-lyase, EC 4.2.1.17, 4.2.1.74
   (S)-3-Hydroxydodecanoyl-CoA <=> H2O + (2E)-Dodecenoyl-CoA  (cytosol)
   Genes: IALB_RS07285 and IALB_RS11115

7. (S)-3-Hydroxytetradecanoyl-CoA:NAD+ oxidoreductase, EC 1.1.1.211, 1.1.1.35
   NAD + (S)-3-Hydroxytetradecanoyl-CoA <=> NADH + H+ + 3-Oxotetradecanoyl-CoA  (cytosol)
   Genes: IALB_RS06275

8. Lauroyl-CoA:acetyl-CoA C-acyltransferase, EC 2.3.1.16
   Acetyl-CoA + Lauroyl-CoA <=> CoA + 3-Oxotetradecanoyl-CoA  (cytosol)
   Genes: IALB_RS07800

9. (S)-3-Hydroxyhexadecanoyl-CoA hydro-lyase, EC 4.2.1.17, 4.2.1.74
   (S)-3-Hydroxyhexadecanoyl-CoA <=> H2O + (2E)-Hexadecenoyl-CoA  (cytosol)
   Genes: IALB_RS07285 and IALB_RS11115

10. (S)-Hydroxydecanoyl-CoA:NAD+ oxidoreductase, EC 1.1.1.211, 1.1.1.35
   NAD + (S)-Hydroxydecanoyl-CoA <=> NADH + H+ + 3-Oxodecanoyl-CoA  (cytosol)
   Genes: IALB_RS06275

11. Octanoyl-CoA:acetyl-CoA C-acyltransferase, EC 2.3.1.16
   Acetyl-CoA + Octanoyl-CoA <=> CoA + 3-Oxodecanoyl-CoA  (cytosol)
   Genes: IALB_RS07800

12. (S)-Hydroxyoctanoyl-CoA hydro-lyase, EC 4.2.1.17, 4.2.1.74
   (S)-Hydroxyoctanoyl-CoA <=> H2O + (2E)-Octenoyl-CoA  (cytosol)
   Genes: IALB_RS07285 and IALB_RS11115

13. Decanoyl-CoA:acetyl-CoA C-acyltransferase, EC 2.3.1.16
   Acetyl-CoA + Decanoyl-CoA <=> CoA + 3-Oxododecanoyl-CoA  (cytosol)
   Genes: IALB_RS07800

14. (S)-3-Hydroxydodecanoyl-CoA:NAD+ oxidoreductase, EC 1.1.1.211, 1.1.1.35
   NAD + (S)-3-Hydroxydodecanoyl-CoA <=> NADH + H+ + 3-Oxododecanoyl-CoA  (cytosol)
   Genes: IALB_RS06275

15. (S)-Hydroxyhexanoyl-CoA:NAD+ oxidoreductase, EC 1.1.1.211, 1.1.1.35
   NAD + (S)-Hydroxyhexanoyl-CoA <=> NADH + H+ + 3-Oxohexanoyl-CoA  (cytosol)
   Genes: IALB_RS06275

16. butanoyl-CoA:acetyl-CoA C-butanoyltransferase, EC 2.3.1.16, 2.3.1.9
   Acetyl-CoA + Butyryl-CoA <=> CoA + 3-Oxohexanoyl-CoA  (cytosol)
   Genes: IALB_RS07800 or IALB_RS07800

17. (S)-3-Hydroxytetradecanoyl-CoA hydro-lyase, EC 4.2.1.17, 4.2.1.74
   (S)-3-Hydroxytetradecanoyl-CoA <=> H2O + (2E)-Tetradecenoyl-CoA  (cytosol)
   Genes: IALB_RS07285 and IALB_RS11115

Subsystem: Fatty acid elongation